One subsystem of KBase model GCF_000265365.1, a genome-scale metabolic model of Alistipes finegoldii DSM 17242: 4 reactions and 4 genes.
The model file names no subsystems; reactions are grouped by the subsystem or pathway that their identifiers have in BiGG, VMH, KEGG or MetaCyc, so a group may be only a fragment of its pathway.

1. (S)-methylmalonyl-CoA carboxy-lyase (propanoyl-CoA-forming), EC 4.1.1.41, 4.1.1.94, 7.2.4.3
   H+ + D-methylmalonyl-CoA => CO2 + Propionyl-CoA  (cytosol)
   Genes: ALFI_RS14325
   KEGG R00923

2. propanoyl-CoA:formate C-propanoyltransferase, EC 2.3.1.-, 2.3.1.54
   CoA + 2-Oxobutyrate <=> Formate + Propionyl-CoA  (cytosol)
   Genes: ALFI_RS05840
   KEGG R06987

3. glycerone-phosphate phosphate-lyase (methylglyoxal-forming), EC 4.2.3.3
   Glycerone-phosphate => Phosphate + 2-Oxopropanal  (cytosol)
   Genes: ALFI_RS13710
   KEGG R01016

4. ATP:propanoate phosphotransferase, EC 2.7.2.1, 2.7.2.15
   ATP + Propionate <=> ADP + Propionyl phosphate  (cytosol)
   Genes: ALFI_RS00645
   KEGG R01353

Genes: ALFI_RS14325, ALFI_RS05840, ALFI_RS13710, ALFI_RS00645

Subsystem: Propanoate metabolism